One subsystem of AGORA 1.03 Paenibacillus lactis 154, a genome-scale metabolic model of Paenibacillus lactis 154: 14 reactions and 11 genes.

- Glyceraldehyde 3-phosphate + H+ + pyruvate -> CO2 + 1-deoxy-D-xylulose 5-phosphate in the cytosol. 1-deoxy-D-xylulose 5-phosphate synthase (EC 2.2.1.7), encoded by 743719.3.peg.2584.
- 1-deoxy-D-xylulose 5-phosphate + H+ + NADPH <-> 2-C-methyl-D-erythritol 4-phosphate + NADP+ in the cytosol. 1-deoxy-D-xylulose reductoisomerase, reversible, encoded by g.27495.CDS.1691.
- 2-C-methyl-D-erythritol 4-phosphate + CTP + H+ -> 4-(cytidine 5-diphospho)-2-C-methyl-D-erythritol + Diphosphate in the cytosol. 2-C-methyl-D-erythritol 4-phosphate cytidylyltransferase (EC 2.7.7.60), encoded by g.27495.CDS.5471.
- 4-(cytidine 5-diphospho)-2-C-methyl-D-erythritol + ATP -> 2-phospho-4-(cytidine 5-diphospho)-2-C-methyl-D-erythritol + ADP + H+ in the cytosol. 4-(cytidine 5-diphospho)-2-C-methyl-D-erythritol kinase (EC 2.7.1.148), encoded by g.27495.CDS.5599.
- 2-phospho-4-(cytidine 5-diphospho)-2-C-methyl-D-erythritol -> 2-C-methyl-D-erythritol 2,4-cyclodiphosphate + CMP in the cytosol. 2-C-methyl-D-erythritol 2,4-cyclodiphosphate synthase (EC 4.6.1.12), encoded by g.27495.CDS.5194.
- 2-C-methyl-D-erythritol 2,4-cyclodiphosphate + NADH -> 1-hydroxy-2-methyl-2-(E)-butenyl 4-diphosphate + H2O + NAD+ in the cytosol. 2C-methyl-D-erythritol 2,4 cyclodiphosphate dehydratase, encoded by g.27495.CDS.3827.
- 1-hydroxy-2-methyl-2-(E)-butenyl 4-diphosphate + H+ + NADH -> Dimethylallyl diphosphate + H2O + NAD+ in the cytosol. 1-hydroxy-2-methyl-2-(E)-butenyl 4-diphosphate reductase (dmpp) (EC 1.17.1.2), encoded by g.27495.CDS.44.
- 1-hydroxy-2-methyl-2-(E)-butenyl 4-diphosphate + H+ + NADPH <-> Dimethylallyl diphosphate + H2O + NADP+ in the cytosol. 4-hydroxy-3-methylbut-2-enyl diphosphate reductase (NADP), reversible, encoded by g.27495.CDS.44.
- 1-hydroxy-2-methyl-2-(E)-butenyl 4-diphosphate + H+ + NADH -> H2O + Isopentenyl diphosphate + NAD+ in the cytosol. 1-hydroxy-2-methyl-2-(E)-butenyl 4-diphosphate reductase (ipdp) (EC 1.17.1.2), encoded by g.27495.CDS.44.
- 2-trans,6-trans,10-trans-geranylgeranyl diphosphate(3-) + Isopentenyl diphosphate -> all-trans-Pentaprenyl diphosphate + Diphosphate in the cytosol. geranylgeranyltranstransferase (EC 2.5.1.81), encoded by (g.27495.CDS.2587 or g.27495.CDS.3260) or g.27495.CDS.2771 or g.27495.CDS.2198.
- Isopentenyl diphosphate + all-trans-Pentaprenyl diphosphate -> all-trans-Hexaprenyl diphosphate + Diphosphate in the cytosol. trans-pentaprenyltranstransferase (EC 2.5.1.-), encoded by (g.27495.CDS.2587 or g.27495.CDS.3260) or g.27495.CDS.2771 or g.27495.CDS.2198.
- all-trans-Hexaprenyl diphosphate + Isopentenyl diphosphate -> all-trans-Heptaprenyl diphosphate + Diphosphate in the cytosol. trans-hexaprenyltranstransferase (EC 2.5.1.-), encoded by (g.27495.CDS.2587 or g.27495.CDS.3260) or (g.27495.CDS.2771 and g.27495.CDS.2198).
- all-trans-Heptaprenyl diphosphate + Isopentenyl diphosphate -> all-trans-Octaprenyl diphosphate + Diphosphate in the cytosol. all-trans-Heptaprenyltransferase, encoded by g.27495.CDS.3260 or g.27495.CDS.2587.
- 1-hydroxy-2-methyl-2-(E)-butenyl 4-diphosphate + H+ + NADPH -> H2O + Isopentenyl diphosphate + NADP+ in the cytosol. isopentenyl-diphosphateNAD(P)+ oxidoreductase, encoded by g.27495.CDS.44.

Subsystem: Terpenoid backbone biosynthesis